Valine, leucine, and isoleucine metabolism in an organism or community that the file does not name
Subsystem of ST32116_grampos_2022gapclosed (jeremymchacon/comets_protocols), a genome-scale metabolic model of an organism or community that the file does not name. It holds 20 reactions and 19 genes.
The model file names no subsystems; reactions are grouped by the subsystem or pathway that their identifiers have in BiGG, VMH, KEGG or MetaCyc, so a group may be only a fragment of its pathway.

reaction | equation | compartment | EC | gene rule | PMID
3-hydroxyisobutyryl-CoA hydrolase | H2O + (S)-3-Hydroxyisobutyryl-CoA => Coenzyme A + H+ + 3-Hydroxy-2-methylpropanoate | cytosol | 3.1.2.4 | ST2774270361 | -
3-hydroxyisobutyrate dehydrogenase | Nicotinamide adenine dinucleotide + 3-Hydroxy-2-methylpropanoate => H+ + Nicotinamide adenine dinucleotide - reduced + (S)-Methylmalonate semialdehyde | cytosol | 1.1.1.35 | - | -
Acetolactate synthase | H+ + 2 Pyruvate => (S)-2-Acetolactate + CO2 | cytosol | 2.2.1.6 | G_ST2774271256 or ST2774272471 or ST2774274826 or (G_ST2774271256 and ST2774274826) or (G_ST2774274825 and ST2774274826) | -
Ketol-acid reductoisomerase (2,3-dihydroxy-3-methylbutanoate) | (R)-2,3-Dihydroxy-3-methylbutanoate + Nicotinamide adenine dinucleotide phosphate <=> (S)-2-Acetolactate + H+ + Nicotinamide adenine dinucleotide phosphate - reduced | cytosol | 1.1.1.86 | ST2774274827 | -
Acyl CoA dehydrogenase  isobutyryl CoA | O2 + 2 Isobutyryl-CoA => 2 H2O + 2 2-Methylprop-2-enoyl-CoA | cytosol | 1.3.99.2 | G_ST2774272487 or ST2774274976 | -
Dihydroxy-acid dehydratase (2,3-dihydroxy-3-methylbutanoate) | (R)-2,3-Dihydroxy-3-methylbutanoate => 3-Methyl-2-oxobutanoate + H2O | cytosol | 4.2.1.9 | ST2774272993 | -
2-isopropylmalate synthase | 3-Methyl-2-oxobutanoate + Acetyl-CoA + H2O => 3-Carboxy-3-hydroxy-4-methylpentanoate + Coenzyme A + H+ | cytosol | 2.3.3.13 | G_ST2774272295 or ST2774274846 | -
2-isopropylmalate hydratase | 2-Isopropylmaleate + H2O <=> 3-Carboxy-3-hydroxy-4-methylpentanoate | cytosol | 4.2.1.33 | G_ST2774274869 and ST2774274870 | -
Valine dehydrogenase | H2O + Nicotinamide adenine dinucleotide + L-Valine <=> 3-Methyl-2-oxobutanoate + H+ + Nicotinamide adenine dinucleotide - reduced + Ammonium | cytosol | 1.4.1.23, 1.4.1.9 | ST2774273589 | -
Valine transaminase | 2-Oxoglutarate + L-Valine <=> 3-Methyl-2-oxobutanoate + L-Glutamate | cytosol | 2.6.1.6 | G_ST2774271347 or ST2774274839 | -
Isoleucine transaminase | 2-Oxoglutarate + L-Isoleucine <=> (S)-3-Methyl-2-oxopentanoate + L-Glutamate | cytosol | 2.6.1.42 | G_ST2774271347 or ST2774274839 | -
Leucine transaminase | 2-Oxoglutarate + L-Leucine <=> 4-Methyl-2-oxopentanoate + L-Glutamate | cytosol | 2.6.1.67 | G_ST2774271347 or ST2774274839 | -
L leucine dehydrogenase | H2O + L-Leucine + Nicotinamide adenine dinucleotide <=> 4-Methyl-2-oxopentanoate + H+ + Nicotinamide adenine dinucleotide - reduced + Ammonium | cytosol | 1.4.1.9 | ST2774273589 | -
3-isopropylmalate dehydrogenase | 3-Carboxy-2-hydroxy-4-methylpentanoate + Nicotinamide adenine dinucleotide => 3-Carboxy-4-methyl-2-oxopentanoate + H+ + Nicotinamide adenine dinucleotide - reduced | cytosol | 1.1.1.85 | ST2774274838 | -
2-Oxo-4-methyl-3-carboxypentanoate decarboxylation | 3-Carboxy-4-methyl-2-oxopentanoate + H+ => 4-Methyl-2-oxopentanoate + CO2 | cytosol | 1.1.1.85 | none (spontaneous) | -
3-isopropylmalate dehydratase | 3-Carboxy-2-hydroxy-4-methylpentanoate <=> 2-Isopropylmaleate + H2O | cytosol | 4.2.1.33 | G_ST2774274869 and ST2774274870 | -
L-threonine deaminase | L-Threonine => 2-Oxobutanoate + Ammonium | cytosol | 4.3.1.19 | G_ST2774274293 or ST2774275804 | -
2-aceto-2-hydroxybutanoate synthase | 2-Oxobutanoate + H+ + Pyruvate => (S)-2-Aceto-2-hydroxybutanoate + CO2 | cytosol | 2.2.1.6 | G_ST2774271256 or ST2774272471 | -
Ketol-acid reductoisomerase (2-Acetolactate) | (S)-2-Aceto-2-hydroxybutanoate + H+ + Nicotinamide adenine dinucleotide phosphate - reduced <=> (R)-2,3-Dihydroxy-3-methylpentanoate + Nicotinamide adenine dinucleotide phosphate | cytosol | 1.1.1.86 | ST2774274827 | -
Dihydroxy-acid dehydratase (2,3-dihydroxy-3-methylpentanoate) | (R)-2,3-Dihydroxy-3-methylpentanoate => (S)-3-Methyl-2-oxopentanoate + H2O | cytosol | 4.2.1.9 | ST2774272993 | -

Genes: ST2774270361, G_ST2774271256, ST2774272471, ST2774274826, G_ST2774274825, G_ST2774272487, ST2774274976, ST2774272993, G_ST2774271347, ST2774274839, ST2774274838, G_ST2774274869, ST2774274870, G_ST2774272295, ST2774274846, ST2774274827, ST2774273589, G_ST2774274293, ST2774275804